FNED7-bin-2 (celawson87/reverseEcology): Peptidoglycan biosynthesis
Organism: an organism or community that the file does not name
6 reactions and 5 genes.
The model file names no subsystems; reactions are grouped by the subsystem or pathway that their identifiers have in BiGG, VMH, KEGG or MetaCyc, so a group may be only a fragment of its pathway.

reaction | equation | compartment | EC | gene rule | PMID
rxn03903_c: UDPMurAcoyl L Ala D gamma Glu L Lys D Ala D Ala undecaprenyl phosphate phospho N acetylmuramoyl pentapeptide transferase | Undecaprenylphosphate + UDPMurAc(oyl-L-Ala-D-gamma-Glu-L-Lys-D-Ala-D-Ala) ⇌ UMP + MurAc(oyl-L-Ala-D-gamma-Glu-L-Lys-D-Ala-D-Ala)-diphospho- undecaprenol | cytosol | 2.7.8.13 | FNED7-bin-2_CDS_2857 | -
rxn03904_c: UDP N acetylmuramoyl L alanyl gamma D glutamyl meso 2 6 diaminopimeloyl D alanyl D alanine undecaprenyl phosphate phospho N acetylmuramoyl pentapeptide transferase | Undecaprenylphosphate + UDP-N-acetylmuramoyl-L-alanyl-D-glutamyl-6-carboxy-L-lysyl-D-alanyl- D-alanine ⇌ UMP + Undecaprenyl-diphospho-N-acetylmuramoyl-L-alanyl-D-glutamyl-meso-2-6-diaminopimeloyl-D-alanyl-D-alanine | cytosol | 2.7.8.13 | FNED7-bin-2_CDS_2857 | -
rxn03408_c: UDP N acetyl D glucosamine undecaprenyl diphospho N acetylmuramoyl L alanyl gamma D glutamyl meso 2 6 diaminopimeloyl D alanyl D alanine 4 beta N acetylglucosaminlytransferase | UDP-N-acetylglucosamine + Undecaprenyl-diphospho-N-acetylmuramoyl-L-alanyl-D-glutamyl-meso-2-6-diaminopimeloyl-D-alanyl-D-alanine ⇌ UDP + Undecaprenyl-diphospho-N-acetylmuramoyl--N-acetylglucosamine-L-ala-D-glu-meso-2-6-diaminopimeloyl-D-ala-D-ala | cytosol | 2.4.1.227 | FNED7-bin-2_CDS_2860 | -
rxn03933_c: UDP N acetyl D glucosamine N acetyl alpha D muramyloyl L Ala gamma D Glu L Lys D Ala D Ala diphosphoundecaprenol 4 beta N acetylglucosaminlytransferase | UDP-N-acetylglucosamine + MurAc(oyl-L-Ala-D-gamma-Glu-L-Lys-D-Ala-D-Ala)-diphospho- undecaprenol ⇌ UDP + Undecaprenyl-diphospho-N-acetylmuramoyl-(N-acetylglucosamine)-L-alanyl-gamma-D-glutamyl-L-lysyl-D-alanyl-D-alanine | cytosol | 2.4.1.227 | FNED7-bin-2_CDS_2860 | -
rxn03407_c: Undecaprenyl diphospho N acetylmuramoyl N acetylglucosamine L alanyl gamma D glutamyl L lysyl D alanyl D alanine ammonia ligase ADP forming | ATP + NH3 + Undecaprenyl-diphospho-N-acetylmuramoyl-(N-acetylglucosamine)-L-alanyl-gamma-D-glutamyl-L-lysyl-D-alanyl-D-alanine → ADP + Phosphate + H+ + Undecaprenyl-diphospho-N-acetylmuramoyl-(N-acetylglucosamine)-L-alanyl-D-isoglutaminyl-L-lysyl-D-alanyl-D-alanine | cytosol | 6.3.5.- | FNED7-bin-2_CDS_2699 or FNED7-bin-2_CDS_1945 | -
rxn02009_c: UDP N acetylmuramoyl L alanyl D glutamate L lysine gamma ligase ADP forming | ATP + L-Lysine + UDP-N-acetylmuramoyl-L-alanyl-D-glutamate ⇌ ADP + Phosphate + H+ + UDP-N-acetylmuramoyl-L-alanyl-D-glutamyl-L-lysine | cytosol | 6.3.2.7 | FNED7-bin-2_CDS_1794 | -